Gut microbiome atlas model msp_1300c: Amino sugar and nucleotide sugar metabolism
Organism: Christensenella minuta (metagenomic species pangenome msp_1300c)
14 reactions.
The model file names no subsystems; reactions are grouped by the subsystem or pathway that their identifiers have in BiGG, VMH, KEGG or MetaCyc, so a group may be only a fragment of its pathway.

1. Hexosaminidase, EC 3.2.1.52
   H2O + Chitobiose => 2 N-Acetyl-D-glucosamine  (cytosol)

2. D-Glucosamine 1-phosphate 1,6-phosphomutase, EC 5.4.2.10, 5.4.2.2
   D-Glucosamine1-phosphate <=> D-Glucosamine phosphate  (cytosol)

3. D-Glucosamine-6-phosphate ketol-isomerase(deaminating), EC 3.5.99.6
   H2O + D-Glucosamine phosphate <=> NH3 + D-fructose-6-phosphate  (cytosol)

4. CDPglucose 4,6-hydro-lyase, EC 4.2.1.45
   CDP-glucose => H2O + CDP-4-dehydro-6-deoxy-D-glucose  (cytosol)

5. CDP-4-dehydro-3,6-dideoxy-D-glucose:NAD+ 3-oxydoreductase, EC 1.17.1.1
   NADH + H+ + CDP-4-dehydro-6-deoxy-D-glucose => H2O + NAD + CDP-4-dehydro-3,6-dideoxy-D-glucose  (cytosol)

6. CDP-4-dehydro-3,6-dideoxy-D-glucose:NADP+ 3-oxydoreductase, EC 1.17.1.1
   NADPH + H+ + CDP-4-dehydro-6-deoxy-D-glucose => H2O + NADP + CDP-4-dehydro-3,6-dideoxy-D-glucose  (cytosol)

7. Acetyl-CoA:D-glucosamine-1-phosphate N-acetyltransferase, EC 2.3.1.157, 2.3.1.4
   Acetyl-CoA + D-Glucosamine1-phosphate => CoA + H+ + N-Acetyl-D-glucosamine1-phosphate  (cytosol)

8. UTP:N-acetyl-alpha-D-glucosamine-1-phosphate uridylyltransferase, EC 2.7.7.23
   UTP + N-Acetyl-D-glucosamine1-phosphate <=> PPi + UDP-N-acetylglucosamine  (cytosol)

9. UDP-N-acetyl-D-glucosamine 4-epimerase, EC 5.1.3.7
   UDP-N-acetylglucosamine <=> UDP-N-acetyl-D-galactosamine  (cytosol)

10. rxn04703, EC 1.1.1.-
   H2O + 2 NAD + UDP-N-acetyl-D-galactosamine => 2 NADH + 3 H+ + UDP-N-acetyl-D-galactosaminuronic acid  (cytosol)

11. UDP-N-acetyl-D-glucosamine 2-epimerase, EC 5.1.3.14
   UDP-N-acetylglucosamine <=> UDP-N-acetyl-D-mannosamine  (cytosol)

12. rxn01953, EC 3.1.4.-, 5.1.3.14
   H2O + UDP-N-acetyl-D-mannosamine => UDP + N-Acetyl-D-mannosamine  (cytosol)

13. Phosphoenolpyruvate:UDP-N-acetyl-D-glucosamine, EC 2.5.1.7
   UDP-N-acetylglucosamine + Phosphoenolpyruvate <=> Phosphate + H+ + UDP-N-acetylglucosamine enolpyruvate  (cytosol)

14. UDP-N-acetylmuramate:NADP+ oxidoreductase, EC 1.1.1.158
   NADPH + H+ + UDP-N-acetylglucosamine enolpyruvate => NADP + UDP-MurNAc  (cytosol)